AW (univieCUBE/ScyNet): Reactions with no subsystem (part 4 of 4)
Organism: an organism or community that the file does not name
108 reactions.

85. Arg_Synth
   0.01 sf_Arg_Synth_sf_Internal_Species upper bound [fraction_reaction] + Acetyl_CoA [sf_Internal_Species] + 4 Adenosintriphosphate [sf_Internal_Species] + NADPH [sf_Internal_Species] + Carbon_dioxide [sf_Internal_Species] + Nitrogen(NH4) [sf_Internal_Species] + Aspartate [sf_Internal_Species] + 2 Glutamate [sf_Internal_Species] => Arginin [sf_Internal_Species] + alpha-Ketoglutarate(=Oxoglutarate) [sf_Internal_Species] + Fumarate [sf_Internal_Species] + Acetat [sf_Internal_Species]

86. Prot_Synth
   0.01 sf_Prot_Synth_sf_Internal_Species upper bound [fraction_reaction] + 39.9455 Adenosintriphosphate [sf_Internal_Species] + 0.88727 Alanin [sf_Internal_Species] + 0.15818 Cystein [sf_Internal_Species] + 0.41636 Aspartate [sf_Internal_Species] + 0.45455 Glutamate [sf_Internal_Species] + 0.32 Phenylalanin [sf_Internal_Species] + 1.0582 Glycin [sf_Internal_Species] + 0.16364 Histidin [sf_Internal_Species] + 0.50182 Isoleucin [sf_Internal_Species] + 0.59273 Lysin [sf_Internal_Species] + 0.77818 Leucin [sf_Internal_Species] + 0.26546 Methionin [sf_Internal_Species] + 0.41636 Asparagin [sf_Internal_Species] + 0.38182 Prolin [sf_Internal_Species] + 0.45455 Glutamin [sf_Internal_Species] + 0.51091 Arginin [sf_Internal_Species] + 0.37273 Serin [sf_Internal_Species] + 0.43818 Threonin [sf_Internal_Species] + 0.73091 Valin [sf_Internal_Species] + 0.09818 Tryptophan [sf_Internal_Species] + 0.23818 Tyrosin [sf_Internal_Species] => Proteins [sf_Internal_Species]

87. BM_Synth
   0.64 Proteins [sf_Internal_Species] + 0.185 RNA [sf_Internal_Species] + 0.03 DNA [sf_Internal_Species] + 0.1 Lipids [sf_Internal_Species] + 0.015 Lipopolysaccharide [sf_Internal_Species] + 0.015 Peptidoglykane [sf_Internal_Species] + 0.015 Glycogen [sf_Internal_Species] + 0.01 sf_BM_Synth_sf_Internal_Species upper bound [fraction_reaction] => Biomass [sf_Internal_Species]

88. Ile_Synth
   0.01 sf_Ile_Synth_sf_Internal_Species upper bound [fraction_reaction] + Pyruvat [sf_Internal_Species] + NADPH [sf_Internal_Species] + Glutamate [sf_Internal_Species] + Threonin [sf_Internal_Species] => Isoleucin [sf_Internal_Species] + alpha-Ketoglutarate(=Oxoglutarate) [sf_Internal_Species] + Carbon_dioxide [sf_Internal_Species] + Nitrogen(NH4) [sf_Internal_Species]

89. rATP_Synth
   0.01 sf_rATP_Synth_sf_Internal_Species upper bound [fraction_reaction] + 5 Adenosintriphosphate [sf_Internal_Species] + Carbon_dioxide [sf_Internal_Species] + 5-Phosphoribosyl-1-Pyrophosphat [sf_Internal_Species] + 2 5 10 Methylen-Tetrahydrofolat [sf_Internal_Species] + 2 Aspartate [sf_Internal_Species] + Glycin [sf_Internal_Species] + 2 Glutamin [sf_Internal_Species] => ATP for RNA Synth [sf_Internal_Species] + 2 Fumarate [sf_Internal_Species] + NADPH [sf_Internal_Species] + 2 Glutamate [sf_Internal_Species]

90. Leu_Synth
   0.01 sf_Leu_Synth_sf_Internal_Species upper bound [fraction_reaction] + 2 Pyruvat [sf_Internal_Species] + Acetyl_CoA [sf_Internal_Species] + NADPH [sf_Internal_Species] + Glutamate [sf_Internal_Species] => Leucin [sf_Internal_Species] + alpha-Ketoglutarate(=Oxoglutarate) [sf_Internal_Species] + NADH [sf_Internal_Species] + 2 Carbon_dioxide [sf_Internal_Species]

91. rGTP_Synth
   0.01 sf_rGTP_Synth_sf_Internal_Species upper bound [fraction_reaction] + 6 Adenosintriphosphate [sf_Internal_Species] + Carbon_dioxide [sf_Internal_Species] + 5-Phosphoribosyl-1-Pyrophosphat [sf_Internal_Species] + 2 5 10 Methylen-Tetrahydrofolat [sf_Internal_Species] + Aspartate [sf_Internal_Species] + Glycin [sf_Internal_Species] + 3 Glutamin [sf_Internal_Species] => GTP for RNA Synth [sf_Internal_Species] + 2 Fumarate [sf_Internal_Species] + NADH [sf_Internal_Species] + NADPH [sf_Internal_Species] + 3 Glutamate [sf_Internal_Species]

92. di am pim Synth
   0.01 sf_di_am_pim_Synth_sf_Internal_Species upper bound [fraction_reaction] + Pyruvat [sf_Internal_Species] + Succinyl-Coenzym-A [sf_Internal_Species] + Adenosintriphosphate [sf_Internal_Species] + 2 NADPH [sf_Internal_Species] + Aspartate [sf_Internal_Species] + Glutamate [sf_Internal_Species] => alpha-Ketoglutarate(=Oxoglutarate) [sf_Internal_Species] + Succinate [sf_Internal_Species] + Diaminopimelate [sf_Internal_Species]

93. LPS_Synth
   0.01 sf_LPS_Synth_sf_Internal_Species upper bound [fraction_reaction] + 0.46176 UDP_glucose [sf_Internal_Species] + 0.69118 CDP_ethanolamine [sf_Internal_Species] + 0.69118 OH myristic Acid [sf_Internal_Species] + 0.69118 C 14:0 Fatty acid [sf_Internal_Species] + 0.69118 CMP_KDO [sf_Internal_Species] + 0.69118 NDP_Heptose [sf_Internal_Species] + 0.46176 TDP_glucosamine [sf_Internal_Species] => Lipopolysaccharide [sf_Internal_Species]

94. Met_Synth
   Cystein [sf_Internal_Species] + 0.01 sf_Met_Synth_sf_Internal_Species upper bound [fraction_reaction] + Succinyl-Coenzym-A [sf_Internal_Species] + Adenosintriphosphate [sf_Internal_Species] + 2 NADPH [sf_Internal_Species] + 5 10 Methylen-Tetrahydrofolat [sf_Internal_Species] + Aspartate [sf_Internal_Species] => Methionin [sf_Internal_Species] + Pyruvat [sf_Internal_Species] + Succinate [sf_Internal_Species] + Nitrogen(NH4) [sf_Internal_Species]

95. Trp_Synth
   Serin [sf_Internal_Species] + 0.01 sf_Trp_Synth_sf_Internal_Species upper bound [fraction_reaction] + Chorismat [sf_Internal_Species] + 5-Phosphoribosyl-1-Pyrophosphat [sf_Internal_Species] + Glutamin [sf_Internal_Species] => Tryptophan [sf_Internal_Species] + Glyceraldehyde-3-phosphate [sf_Internal_Species] + Pyruvat [sf_Internal_Species] + Carbon_dioxide [sf_Internal_Species] + Glutamate [sf_Internal_Species]

96. sw_fraction_reaction
   0.0014 sw_ATPmaint_sw_Internal_Species lower bound => Final Fraction Reaction Metabolite + 10 sw_TP_BM_tot_sw_External_Species lower bound + 10 sw_TP_BM_tot_sw_External_Species upper bound + 10 sw_TP_Buty_TP_sw_External_Species lower bound + 10 sw_TP_Buty_TP_sw_External_Species upper bound + 10 sw_TP_Crot_TP_sw_External_Species lower bound + 10 sw_TP_Crot_TP_sw_External_Species upper bound + 10 sw_TP_H2_TP_sw_External_Species lower bound + 10 sw_TP_H2_TP_sw_External_Species upper bound + 10 sw_TP_Ac_TP_sw_External_Species lower bound + 10 sw_TP_Ac_TP_sw_External_Species upper bound + 10 sw_TP_Form_TP_sw_External_Species lower bound + 10 sw_TP_Form_TP_sw_External_Species upper bound + 10 sw_TP_CO2_TP_sw_External_Species lower bound + 10 sw_TP_CO2_TP_sw_External_Species upper bound + 10 sw_TP_Mal_TP_sw_External_Species lower bound + 10 sw_TP_Mal_TP_sw_External_Species upper bound + 10 sw_DNA_Synth_sw_Internal_Species upper bound + 10 sw_Glyco_Synth_sw_Internal_Species upper bound + 10 sw_Lip_Synth_sw_Internal_Species lower bound + 10 sw_Lip_Synth_sw_Internal_Species upper bound + 10 sw_LPS_Synth_sw_Internal_Species upper bound + 10 sw_PepGly_Synth_sw_Internal_Species upper bound + 10 sw_PolyPhos_Synth_sw_Internal_Species lower bound + 10 sw_PolyPhos_Synth_sw_Internal_Species upper bound + 10 sw_Prot_Synth_sw_Internal_Species upper bound + 10 sw_RNA_Synth_sw_Internal_Species upper bound + 10 sw_BM_Synth_sw_Internal_Species upper bound + 10 sw_Ala_Synth_sw_Internal_Species upper bound + 10 sw_Arg_Synth_sw_Internal_Species upper bound + 10 sw_Asn_Synth_sw_Internal_Species upper bound + 10 sw_Asp_synth_sw_Internal_Species upper bound + 10 sw_Cys_Synth_sw_Internal_Species upper bound + 10 sw_Gln_Synth_sw_Internal_Species upper bound + 10 sw_Glu_synth_sw_Internal_Species upper bound + 10 sw_Gly_Synth_sw_Internal_Species upper bound + 10 sw_His_Synth_sw_Internal_Species upper bound + 10 sw_Ile_Synth_sw_Internal_Species upper bound + 10 sw_Leu_Synth_sw_Internal_Species upper bound + 10 sw_Lys_Synth_sw_Internal_Species upper bound + 10 sw_Met_Synth_sw_Internal_Species upper bound + 10 sw_Phe_Synth_sw_Internal_Species upper bound + 10 sw_Pro_Synth_sw_Internal_Species upper bound + 10 sw_Ser_Synth_sw_Internal_Species upper bound + 10 sw_Thr_Synth_sw_Internal_Species upper bound + 10 sw_Trp_Synth_sw_Internal_Species upper bound + 10 sw_Tyr_Synth_sw_Internal_Species upper bound + 10 sw_Val_Synth_sw_Internal_Species upper bound + 10 sw_dATP_Synth_sw_Internal_Species upper bound + 10 sw_dCTP_Synth_sw_Internal_Species upper bound + 10 sw_dGTP_Synth_sw_Internal_Species upper bound + 10 sw_dTTP_Synth_sw_Internal_Species upper bound + 10 sw_rATP_Synth_sw_Internal_Species upper bound + 10 sw_rCTP_Synth_sw_Internal_Species upper bound + 10 sw_rGTP_Synth_sw_Internal_Species upper bound + 10 sw_rUTP_Synth_sw_Internal_Species upper bound + 10 sw_Mal_ex upper bound + 10 sw__2PG__PEP_sw_Internal_Species lower bound + 10 sw__2PG__PEP_sw_Internal_Species upper bound + 10 sw__3PG__2PG_sw_Internal_Species lower bound + 10 sw__3PG__2PG_sw_Internal_Species upper bound + 10 sw_AcCoA__AcacCoA_sw_Internal_Species lower bound + 10 sw_AcCoA__AcacCoA_sw_Internal_Species upper bound + 10 sw_AcCoA__AcP_sw_Internal_Species lower bound + 10 sw_AcCoA__AcP_sw_Internal_Species upper bound + 10 sw_AcCoA__Cit_sw_Internal_Species upper bound + 10 sw_AcCoA__Pyr_sw_Internal_Species lower bound + 10 sw_AcCoA__Pyr_sw_Internal_Species upper bound + 10 sw_AcP__Ac_sw_Internal_Species lower bound + 10 sw_AcP__Ac_sw_Internal_Species upper bound + 10 sw_ADPGlc_Synth_sw_Internal_Species upper bound + 10 sw_alKG__SuccCoA_sw_Internal_Species upper bound + 10 sw_ATPSynth_sw_Internal_Species lower bound + 10 sw_ATPSynth_sw_Internal_Species upper bound + 10 sw_ATPase_sw_Internal_Species lower bound + 10 sw_ATPase_sw_Internal_Species upper bound + 10 sw_avg_FS_Synth_sw_Internal_Species upper bound + 10 sw_ButCoA__CroCoA_sw_Internal_Species lower bound + 10 sw_ButCoA__CroCoA_sw_Internal_Species upper bound + 10 sw_Buty__ButCoA_sw_Internal_Species lower bound + 10 sw_Buty__ButCoA_sw_Internal_Species upper bound + 10 sw_C14_0_FS_Synth_sw_Internal_Species upper bound + 10 sw_CDPEth_Synth_sw_Internal_Species upper bound + 10 sw_Chor_Synth_sw_Internal_Species upper bound + 10 sw_Cit__ICit_sw_Internal_Species lower bound + 10 sw_Cit__ICit_sw_Internal_Species upper bound + 10 sw_CMP_KDO_Synth_sw_Internal_Species upper bound + 10 sw_CroCoA__HybutCoA_sw_Internal_Species lower bound + 10 sw_CroCoA__HybutCoA_sw_Internal_Species upper bound + 10 sw_Crot__CroCoA_sw_Internal_Species upper bound + 10 sw_DHAP__G3P_sw_Internal_Species lower bound + 10 sw_DHAP__G3P_sw_Internal_Species upper bound + 10 sw_DHAP__Glyc3P_sw_Internal_Species lower bound + 10 sw_DHAP__Glyc3P_sw_Internal_Species upper bound + 10 sw_di_am_pim_Synth_sw_Internal_Species upper bound + 10 sw_DPG__3PG_sw_Internal_Species lower bound + 10 sw_DPG__3PG_sw_Internal_Species upper bound + 10 sw_F16P__F6P_sw_Internal_Species upper bound + 10 sw_F16P__T3P_sw_Internal_Species lower bound + 10 sw_F16P__T3P_sw_Internal_Species upper bound + 10 sw_Fum__Mal_sw_Internal_Species lower bound + 10 sw_Fum__Mal_sw_Internal_Species upper bound + 10 sw_G3P__DPG_sw_Internal_Species lower bound + 10 sw_G3P__DPG_sw_Internal_Species upper bound + 10 sw_G6P__F6P_sw_Internal_Species lower bound + 10 sw_G6P__F6P_sw_Internal_Species upper bound + 10 sw_Glyc__Glyc3P_sw_Internal_Species upper bound + 10 sw_HyButCoA__AcacCoA_sw_Internal_Species lower bound + 10 sw_HyButCoA__AcacCoA_sw_Internal_Species upper bound + 10 sw_ICit__alKG_sw_Internal_Species lower bound + 10 sw_ICit__alKG_sw_Internal_Species upper bound + 10 sw_MTHF_Synth_sw_Internal_Species lower bound + 10 sw_MTHF_Synth_sw_Internal_Species upper bound + 10 sw_NADHDehydro_sw_Internal_Species lower bound + 10 sw_NADHDehydro_sw_Internal_Species upper bound + 10 sw_NDPHep_Synth_sw_Internal_Species upper bound + 10 sw_OH_myr_ac_Synth_sw_Internal_Species upper bound + 10 sw_OxA__Pyr_sw_Internal_Species upper bound + 10 sw_PRPP_Synth_sw_Internal_Species upper bound + 10 sw_PYR__AcCoA_sw_Internal_Species lower bound + 10 sw_PYR__AcCoA_sw_Internal_Species upper bound + 10 sw_Pyr__OxA_sw_Internal_Species upper bound + 10 sw_Pyr__PEP_sw_Internal_Species upper bound + 10 sw_Rl5P__R5P_sw_Internal_Species lower bound + 10 sw_Rl5P__R5P_sw_Internal_Species upper bound + 10 sw_Rl5P__X5P_sw_Internal_Species lower bound + 10 sw_Rl5P__X5P_sw_Internal_Species upper bound + 10 sw_SuccCoA__Succ_sw_Internal_Species lower bound + 10 sw_SuccCoA__Succ_sw_Internal_Species upper bound + 10 sw_TDPGlcs_Synth_sw_Internal_Species upper bound + 10 sw_Transaldo_sw_Internal_Species lower bound + 10 sw_Transaldo_sw_Internal_Species upper bound + 10 sw_TransHydro_sw_Internal_Species lower bound + 10 sw_TransHydro_sw_Internal_Species upper bound + 10 sw_Transket1_sw_Internal_Species lower bound + 10 sw_Transket1_sw_Internal_Species upper bound + 10 sw_Transket2_sw_Internal_Species lower bound + 10 sw_Transket2_sw_Internal_Species upper bound + 10 sw_UDPGlc_Synth_sw_Internal_Species upper bound + 10 sw_UDP_NAG_Synth_sw_Internal_Species upper bound + 10 sw_UDP_NAM_Synth_sw_Internal_Species upper bound + 10 sw_FormDehydro_ex_sw_Internal_Species upper bound + 10 sw_Hydro_ex_sw_Internal_Species upper bound + 10 sw_Ac_ex upper bound + 0.0425 sw_Buty_up upper bound + 10 sw_Buty_ex upper bound + 10 sw_CO2_ex upper bound + 10 sw_CO2_up upper bound + 0.0285 sw_Crot_up upper bound + 10 sw_Form_ex upper bound + 10 sw_Form_up upper bound + 10 sw_H2_ex upper bound + 10 sw_N_up_sw_Internal_Species upper bound + 10 sw_S_up_sw_Internal_Species upper bound + 10 sw_ATPmaint_sw_Internal_Species upper bound + 10 sw_mue_Medium upper bound + 10 sw_DHB_CoA__PHB_sw_Internal_Species lower bound + 10 sw_DHB_CoA__PHB_sw_Internal_Species upper bound + 10 sw_CroCoA__DHBCoA_sw_Internal_Species lower bound + 10 sw_CroCoA__DHBCoA_sw_Internal_Species upper bound + 10 sw_NADH_Fdred__H2_sw_Internal_Species lower bound + 10 sw_NADH_Fdred__H2_sw_Internal_Species upper bound + 10 sw_H2__Fdred_sw_Internal_Species upper bound + 10 sw_CroCoA__ButCoA_sw_Internal_Species upper bound + 10 sw_Crot__CroCoA2_sw_Internal_Species upper bound + 10 sw_H2_up upper bound + 10 sw_to_community_biomass upper bound  (fraction_reaction)

97. Arg_Synth
   Acetyl_CoA [sw_Internal_Species] + NADPH [sw_Internal_Species] + Carbon_dioxide [sw_Internal_Species] + Nitrogen(NH4) [sw_Internal_Species] + 0.01 sw_Arg_Synth_sw_Internal_Species upper bound [fraction_reaction] + 4 Adenosintriphosphate [sw_Internal_Species] + Aspartate [sw_Internal_Species] + 2 Glutamate [sw_Internal_Species] => Fumarate [sw_Internal_Species] + Acetat [sw_Internal_Species] + alpha-Ketoglutarate(=Oxoglutarate) [sw_Internal_Species] + Arginin [sw_Internal_Species]

98. Prot_Synth
   0.15818 Cystein [sw_Internal_Species] + 0.41636 Aspartate [sw_Internal_Species] + 0.32 Phenylalanin [sw_Internal_Species] + 1.0582 Glycin [sw_Internal_Species] + 0.16364 Histidin [sw_Internal_Species] + 0.50182 Isoleucin [sw_Internal_Species] + 0.59273 Lysin [sw_Internal_Species] + 0.77818 Leucin [sw_Internal_Species] + 0.26546 Methionin [sw_Internal_Species] + 0.41636 Asparagin [sw_Internal_Species] + 0.38182 Prolin [sw_Internal_Species] + 0.45455 Glutamin [sw_Internal_Species] + 0.51091 Arginin [sw_Internal_Species] + 0.43818 Threonin [sw_Internal_Species] + 0.73091 Valin [sw_Internal_Species] + 0.09818 Tryptophan [sw_Internal_Species] + 0.23818 Tyrosin [sw_Internal_Species] + 0.01 sw_Prot_Synth_sw_Internal_Species upper bound [fraction_reaction] + 39.9455 Adenosintriphosphate [sw_Internal_Species] + 0.88727 Alanin [sw_Internal_Species] + 0.45455 Glutamate [sw_Internal_Species] + 0.37273 Serin [sw_Internal_Species] => Proteine [sw_Internal_Species]

99. BM_Synth
   0.01 sw_BM_Synth_sw_Internal_Species upper bound [fraction_reaction] + 0.03 DNA [sw_Internal_Species] + 0.015 Glycogen [sw_Internal_Species] + 0.015 Lipopolysaccharide [sw_Internal_Species] + 0.1 Lipide [sw_Internal_Species] + 0.015 Peptidoglykane [sw_Internal_Species] + 0.64 Proteine [sw_Internal_Species] + 0.185 RNA [sw_Internal_Species] => Biomass_SW1 [sw_Internal_Species]

100. Ile_Synth
   0.01 sw_Ile_Synth_sw_Internal_Species upper bound [fraction_reaction] + Pyruvat [sw_Internal_Species] + NADPH [sw_Internal_Species] + Glutamate [sw_Internal_Species] + Threonin [sw_Internal_Species] => alpha-Ketoglutarate(=Oxoglutarate) [sw_Internal_Species] + Carbon_dioxide [sw_Internal_Species] + Nitrogen(NH4) [sw_Internal_Species] + Isoleucin [sw_Internal_Species]

101. rATP_Synth
   0.01 sw_rATP_Synth_sw_Internal_Species upper bound [fraction_reaction] + 5 Adenosintriphosphate [sw_Internal_Species] + Carbon_dioxide [sw_Internal_Species] + 5-Phosphoribosyl-1-Pyrophosphat [sw_Internal_Species] + 2 5 10 Methylen-Tetrahydrofolat [sw_Internal_Species] + 2 Aspartate [sw_Internal_Species] + Glycin [sw_Internal_Species] + 2 Glutamin [sw_Internal_Species] => 2 Fumarate [sw_Internal_Species] + NADPH [sw_Internal_Species] + 2 Glutamate [sw_Internal_Species] + ATP for RNA Synth [sw_Internal_Species]

102. Leu_Synth
   0.01 sw_Leu_Synth_sw_Internal_Species upper bound [fraction_reaction] + 2 Pyruvat [sw_Internal_Species] + Acetyl_CoA [sw_Internal_Species] + NADPH [sw_Internal_Species] + Glutamate [sw_Internal_Species] => alpha-Ketoglutarate(=Oxoglutarate) [sw_Internal_Species] + NADH [sw_Internal_Species] + 2 Carbon_dioxide [sw_Internal_Species] + Leucin [sw_Internal_Species]

103. rGTP_Synth
   0.01 sw_rGTP_Synth_sw_Internal_Species upper bound [fraction_reaction] + 6 Adenosintriphosphate [sw_Internal_Species] + Carbon_dioxide [sw_Internal_Species] + 5-Phosphoribosyl-1-Pyrophosphat [sw_Internal_Species] + 2 5 10 Methylen-Tetrahydrofolat [sw_Internal_Species] + Aspartate [sw_Internal_Species] + Glycin [sw_Internal_Species] + 3 Glutamin [sw_Internal_Species] => 2 Fumarate [sw_Internal_Species] + NADH [sw_Internal_Species] + NADPH [sw_Internal_Species] + 3 Glutamate [sw_Internal_Species] + GTP for RNA Synth [sw_Internal_Species]

104. di am pim Synth
   0.01 sw_di_am_pim_Synth_sw_Internal_Species upper bound [fraction_reaction] + Pyruvat [sw_Internal_Species] + Succinyl-Coenzym-A [sw_Internal_Species] + Adenosintriphosphate [sw_Internal_Species] + 2 NADPH [sw_Internal_Species] + Aspartate [sw_Internal_Species] + Glutamate [sw_Internal_Species] => alpha-Ketoglutarate(=Oxoglutarate) [sw_Internal_Species] + Succinate [sw_Internal_Species] + Diaminopimelate [sw_Internal_Species]

105. LPS_Synth
   0.46176 UDP_glucose [sw_Internal_Species] + 0.69118 CDP_ethanolamine [sw_Internal_Species] + 0.69118 OH myristic Acid [sw_Internal_Species] + 0.69118 C 14:0 Fatty acid [sw_Internal_Species] + 0.69118 CMP_KDO [sw_Internal_Species] + 0.69118 NDP_Heptose [sw_Internal_Species] + 0.46176 TDP_glucosamine [sw_Internal_Species] + 0.01 sw_LPS_Synth_sw_Internal_Species upper bound [fraction_reaction] => Lipopolysaccharide [sw_Internal_Species]

106. Met_Synth
   Succinyl-Coenzym-A [sw_Internal_Species] + 0.01 sw_Met_Synth_sw_Internal_Species upper bound [fraction_reaction] + Adenosintriphosphate [sw_Internal_Species] + 2 NADPH [sw_Internal_Species] + 5 10 Methylen-Tetrahydrofolat [sw_Internal_Species] + Cystein [sw_Internal_Species] + Aspartate [sw_Internal_Species] => Succinate [sw_Internal_Species] + Pyruvat [sw_Internal_Species] + Nitrogen(NH4) [sw_Internal_Species] + Methionin [sw_Internal_Species]

107. Trp_Synth
   0.01 sw_Trp_Synth_sw_Internal_Species upper bound [fraction_reaction] + Chorismat [sw_Internal_Species] + 5-Phosphoribosyl-1-Pyrophosphat [sw_Internal_Species] + Glutamin [sw_Internal_Species] + Serin [sw_Internal_Species] => Glyceraldehyde-3-phosphate [sw_Internal_Species] + Pyruvat [sw_Internal_Species] + Carbon_dioxide [sw_Internal_Species] + Glutamate [sw_Internal_Species] + Tryptophan [sw_Internal_Species]

108. Abundance Reaction
   => 0.111111 Fraction Biomass Metabolite of aw + 0.111111 Fraction Biomass Metabolite of ca + 0.111111 Fraction Biomass Metabolite of dv + 0.111111 Fraction Biomass Metabolite of ec + 0.111111 Fraction Biomass Metabolite of mb + 0.111111 Fraction Biomass Metabolite of mm + 0.111111 Fraction Biomass Metabolite of pf + 0.111111 Fraction Biomass Metabolite of sf + 0.111111 Fraction Biomass Metabolite of sw  (fraction_reaction)